One subsystem of KBase model GCF_001941945.1, a genome-scale metabolic model of Roseomonas gilardii: 18 reactions and 26 genes.
The model file names no subsystems; reactions are grouped by the subsystem or pathway that their identifiers have in BiGG, VMH, KEGG or MetaCyc, so a group may be only a fragment of its pathway.

- NAD + beta-D-Glucose <-> NADH + H+ + Gluconolactone in the cytosol. beta-D-Glucose:NAD+ 1-oxoreductase (EC 1.1.1.118, 1.1.1.47), encoded by RGI145_RS14400.
- NADP + beta-D-Glucose <-> NADPH + H+ + Gluconolactone in the cytosol. beta-D-Glucose:NADP+ 1-oxoreductase (EC 1.1.1.119, 1.1.1.47), encoded by RGI145_RS14400.
- H2O + Gluconolactone -> H+ + GLCN in the cytosol. D-Glucono-1,5-lactone lactonohydrolase (EC 3.1.1.17), encoded by RGI145_RS06095 and RGI145_RS02385.
- GLCN -> H2O + 2-keto-3-deoxygluconate in the cytosol. D-gluconate hydro-lyase (2-dehydro-3-deoxy-D-gluconate-forming) (EC 4.2.1.140, 4.2.1.39), encoded by RGI145_RS15810 and RGI145_RS15045.
- ATP + 2-keto-3-deoxygluconate <-> ADP + H+ + 2-Keto-3-deoxy-6-phosphogluconate in the cytosol. ATP:2-dehydro-3-deoxy-D-gluconate 6-phosphotransferase (EC 2.7.1.178, 2.7.1.45), encoded by RGI145_RS08185.
- 2-Keto-3-deoxy-6-phosphogluconate <-> Pyruvate + Glyceraldehyde3-phosphate in the cytosol. 2-dehydro-3-deoxy-D-gluconate-6-phosphate D-glyceraldehyde-3-phosphate-lyase (EC 4.1.2.-, 4.1.2.14), encoded by RGI145_RS08190.
- Glyceraldehyde3-phosphate + Sedoheptulose7-phosphate <-> D-fructose-6-phosphate + D-Erythrose4-phosphate in the cytosol. sedoheptulose-7-phosphate:D-glyceraldehyde-3-phosphate glyceronetransferase (EC 2.2.1.2), encoded by RGI145_RS02585.
- deoxyribose-5-phosphate <-> Acetaldehyde + Glyceraldehyde3-phosphate in the cytosol. 2-deoxy-D-ribose-5-phosphate acetaldehyde-lyase (D-glyceraldehyde-3-phosphate-forming) (EC 4.1.2.4), encoded by RGI145_RS20540.
- Glyceraldehyde3-phosphate + Sedoheptulose7-phosphate <-> ribose-5-phosphate + D-Xylulose5-phosphate in the cytosol. Sedoheptulose-7-phosphate:D-glyceraldehyde-3-phosphate glycolaldehyde transferase (EC 2.2.1.1), encoded by RGI145_RS07080 or RGI145_RS22515 or RGI145_RS22520.
- ribose-5-phosphate <-> D-Ribulose5-phosphate in the cytosol. D-ribose-5-phosphate aldose-ketose-isomerase (EC 5.3.1.6), encoded by RGI145_RS08890.
- D-Ribulose5-phosphate <-> D-Xylulose5-phosphate in the cytosol. D-Ribulose-5-phosphate 3-epimerase (EC 5.1.3.1), encoded by RGI145_RS04165.
- ATP + D-Ribose <-> ADP + H+ + ribose-5-phosphate in the cytosol. ATP:D-ribose 5-phosphotransferase (EC 2.7.1.15), encoded by RGI145_RS00725 and RGI145_RS19895.
- ATP + ribose-5-phosphate <-> AMP + H+ + PRPP in the cytosol. ATP:D-ribose-5-phosphate diphosphotransferase (EC 2.7.6.1), encoded by RGI145_RS03520.
- FAD + H+ + GLCN <-> 2-Dehydro-D-gluconate + FADH2 in the cytosol. D-Gluconate:(acceptor) 2-oxidoreductase (EC 1.1.99.3), encoded by (RGI145_RS22065 and RGI145_RS05545) or (RGI145_RS22070 and RGI145_RS05540) or RGI145_RS22060.
- ADP + H+ + deoxyribose-5-phosphate <-> ATP + Thyminose in the cytosol. Deoxyribokinase (EC 2.7.1.15), encoded by RGI145_RS00725 and RGI145_RS19895.
- NADP + beta-D-Glucose 6-phosphate <-> NADPH + H+ + 6-phospho-D-glucono-1-5-lactone in the cytosol. beta-D-Glucose-6-phosphate:NADP+ 1-oxoreductase (EC 1.1.1.49), encoded by RGI145_RS16355.
- H2O + 6-phospho-D-glucono-1-5-lactone -> H+ + 6-Phospho-D-gluconate in the cytosol. 6-Phospho-D-glucono-1,5-lactone lactonohydrolase (EC 3.1.1.31), encoded by RGI145_RS23685 and RGI145_RS16840.
- 6-Phospho-D-gluconate -> H2O + 2-Keto-3-deoxy-6-phosphogluconate in the cytosol. 6-Phospho-D-gluconate hydro-lyase(2-dehydro-3-deoxy-6-phospho-D-gluconate-forming) (EC 4.2.1.12), encoded by RGI145_RS16360.

Genes: RGI145_RS15810, RGI145_RS15045, RGI145_RS14400, RGI145_RS08190, RGI145_RS08890, RGI145_RS00725, RGI145_RS19895, RGI145_RS16360, RGI145_RS08185, RGI145_RS04165, RGI145_RS23685, RGI145_RS16840, RGI145_RS02585, RGI145_RS20540, RGI145_RS03520, RGI145_RS22065, RGI145_RS05545, RGI145_RS22070, RGI145_RS05540, RGI145_RS22060, RGI145_RS07080, RGI145_RS22515, RGI145_RS22520, RGI145_RS16355, RGI145_RS06095, RGI145_RS02385

Subsystem: Pentose phosphate pathway